A KEGG organism pathway
Organism: Chlamydia trachomatis L2b/Ams5 (Prokaryotes > Bacteria > Chlamydiota > Chlamydia)
The steps and any description are KEGG's general ones. This genome's genes are matched to them by orthology.

Reaction sequence 1
Step 1: ADP => dADP. dADP + Thioredoxin disulfide + H2O <=> Thioredoxin + ADP (R02017, EC 1.17.4.1). Catalysed by ribonucleoside-diphosphate reductase alpha chain: L2BAMS5_00881; ribonucleoside-diphosphate reductase beta chain: L2BAMS5_00882.
Step 2: dADP <=> dATP. ATP + dADP <=> ADP + dATP (R01137, EC 2.7.4.6). Catalysed by nucleoside-diphosphate kinase: L2BAMS5_00526.
Step 3: New starting compound: GDP => dGDP. dGDP + Thioredoxin disulfide + H2O <=> GDP + Thioredoxin (R02019, EC 1.17.4.1). Catalysed by ribonucleoside-diphosphate reductase alpha chain: L2BAMS5_00881; ribonucleoside-diphosphate reductase beta chain: L2BAMS5_00882.
Step 4: dGDP <=> dGTP. ATP + dGDP <=> ADP + dGTP (R01857, EC 2.7.4.6). Catalysed by nucleoside-diphosphate kinase: L2BAMS5_00526.
Step 5: New starting compound: CDP => dCDP. dCDP + Thioredoxin disulfide + H2O <=> Thioredoxin + CDP (R02024, EC 1.17.4.1). Catalysed by ribonucleoside-diphosphate reductase alpha chain: L2BAMS5_00881; ribonucleoside-diphosphate reductase beta chain: L2BAMS5_00882.
Step 6: dCDP <=> dCTP. ATP + dCDP <=> ADP + dCTP (R02326, EC 2.7.4.6). Catalysed by nucleoside-diphosphate kinase: L2BAMS5_00526.
Step 7: New starting compound: UDP <=> dUDP. dUDP + Thioredoxin disulfide + H2O <=> Thioredoxin + UDP (R02018, EC 1.17.4.1). Catalysed by ribonucleoside-diphosphate reductase alpha chain: L2BAMS5_00881; ribonucleoside-diphosphate reductase beta chain: L2BAMS5_00882.
Step 8: dUDP <=> dUTP. ATP + dUDP <=> ADP + dUTP (R02331, EC 2.7.4.6). Catalysed by nucleoside-diphosphate kinase: L2BAMS5_00526.

Reaction sequence 2
Step 1: UMP <=> UDP. ATP + UMP <=> ADP + UDP (R00158, EC 2.7.4.22). Catalysed by uridylate kinase: L2BAMS5_00716.
Step 2: UDP <=> UTP. ATP + UDP <=> ADP + UTP (R00156, EC 2.7.4.6). Catalysed by nucleoside-diphosphate kinase: L2BAMS5_00526.
Step 3: UTP => CTP. ATP + UTP + Ammonia <=> ADP + Orthophosphate + CTP (R00571, EC 6.3.4.2). Catalysed by CTP synthase: L2BAMS5_00185. Alternatively: ATP + UTP + L-Glutamine + H2O <=> ADP + Orthophosphate + CTP + L-Glutamate (R00573, EC 6.3.4.2). Catalysed by CTP synthase: L2BAMS5_00185.
Step 4: CTP <=> CDP. ATP + CDP <=> ADP + CTP (R00570, EC 2.7.4.6). Catalysed by nucleoside-diphosphate kinase: L2BAMS5_00526.

Reaction sequence 3 (genes listed for only part of it)
Step 1: UDP <=> dUDP. Reaction R02018 (L2BAMS5_00881, L2BAMS5_00882), as in step 7 of reaction sequence 1.
Step 2: dUDP <=> dUTP. Reaction R02331 (L2BAMS5_00526), as in step 8 of reaction sequence 1.
Step 3: dUTP => dUMP. dUTP + H2O <=> dUMP + Diphosphate (R02100, EC 3.6.1.23). Catalysed by dUTP diphosphatase: L2BAMS5_00298.
Step 4: dUMP => dTMP. Reaction R02101 or R06613. No gene is listed for this step.
Step 5: dTMP => dTDP. ATP + dTMP <=> ADP + dTDP (R02094, EC 2.7.4.9). Catalysed by dTMP kinase: L2BAMS5_00190.
Step 6: dTDP <=> dTTP. ATP + dTDP <=> ADP + dTTP (R02093, EC 2.7.4.6). Catalysed by nucleoside-diphosphate kinase: L2BAMS5_00526.

Reaction sequence 4 (genes listed for only part of it)
Step 1: AMP => IMP. Reaction R00181. No gene is listed for this step.
Step 2: IMP => Inosine. IMP + H2O <=> Inosine + Orthophosphate (R01126, EC 3.1.3.5). Catalysed by 5'/3'-nucleotidase: L2BAMS5_00222.
Step 3: From the substrate of step 1: AMP => Adenosine. AMP + H2O <=> Adenosine + Orthophosphate (R00183, EC 3.1.3.5). Catalysed by 5'/3'-nucleotidase: L2BAMS5_00222.
Step 4: Adenosine => Inosine. Adenosine + H2O <=> Inosine + Ammonia (R01560, EC 3.5.4.4). Catalysed by purine-nucleoside/S-methyl-5'-thioadenosine phosphorylase / adenosine deaminase: L2BAMS5_00058.
Step 5: Inosine <=> Hypoxanthine. Inosine + Orthophosphate <=> Hypoxanthine + alpha-D-Ribose 1-phosphate (R01863, EC 2.4.2.1). Catalysed by purine-nucleoside/S-methyl-5'-thioadenosine phosphorylase / adenosine deaminase: L2BAMS5_00058.
Step 6: Hypoxanthine => Xanthine. Reaction R01768 or R01769. No gene is listed for this step.
Step 7: Xanthine => Urate. Reaction R02103 or R02107. No gene is listed for this step.

Reaction sequence 5 (genes listed for only part of it)
Step 1: IMP => N6-(1,2-Dicarboxyethyl)-AMP. Reaction R01135. No gene is listed for this step.
Step 2: N6-(1,2-Dicarboxyethyl)-AMP => AMP. Reaction R01083. No gene is listed for this step.
Step 3: AMP <=> ADP. ATP + AMP <=> 2 ADP (R00127, EC 2.7.4.3). Catalysed by adenylate kinase: L2BAMS5_00130.
Step 4: ADP <=> ATP. ATP + NDP <=> ADP + Nucleoside triphosphate (R00331, EC 2.7.4.6). Catalysed by nucleoside-diphosphate kinase: L2BAMS5_00526.

Reaction sequence 6 (genes listed for only part of it)
Step 1: IMP => Xanthosine 5'-phosphate. Reaction R01130. No gene is listed for this step.
Step 2: Xanthosine 5'-phosphate => GMP. Reaction R01230 or R01231. No gene is listed for this step.
Step 3: GMP <=> GDP. ATP + GMP <=> ADP + GDP (R00332, EC 2.7.4.8). Catalysed by guanylate kinase: L2BAMS5_00032.
Step 4: GDP <=> GTP. ATP + GDP <=> ADP + GTP (R00330, EC 2.7.4.6). Catalysed by nucleoside-diphosphate kinase: L2BAMS5_00526.

Reaction sequence 7 (genes listed for only part of it)
Step 1: GMP => Guanosine. GMP + H2O <=> Guanosine + Orthophosphate (R01227, EC 3.1.3.5). Catalysed by 5'/3'-nucleotidase: L2BAMS5_00222.
Step 2: Guanosine <=> Guanine. Guanosine + Orthophosphate <=> Guanine + alpha-D-Ribose 1-phosphate (R02147, EC 2.4.2.1). Catalysed by purine-nucleoside/S-methyl-5'-thioadenosine phosphorylase / adenosine deaminase: L2BAMS5_00058.
Step 3: Guanine => Xanthine. Reaction R01676. No gene is listed for this step.
Step 4: Xanthine => Urate. Reaction R02103 or R02107. No gene is listed for this step.

Further reactions
AMP => Adenine. AMP + H2O <=> Adenine + D-Ribose 5-phosphate (R00182, EC 3.2.2.4). Catalysed by AMP nucleosidase: L2BAMS5_00799.
dGMP => Deoxyguanosine. dGMP + H2O <=> Deoxyguanosine + Orthophosphate (R01968, EC 3.1.3.5). Catalysed by 5'/3'-nucleotidase: L2BAMS5_00222.
dGMP <=> dGDP. ATP + dGMP <=> ADP + dGDP (R02090, EC 2.7.4.8). Catalysed by guanylate kinase: L2BAMS5_00032.
UMP => Uridine. UMP + H2O <=> Uridine + Orthophosphate (R00963, EC 3.1.3.5). Catalysed by 5'/3'-nucleotidase: L2BAMS5_00222.
CMP => Cytidine. CMP + H2O <=> Cytidine + Orthophosphate (R00511, EC 3.1.3.5). Catalysed by 5'/3'-nucleotidase: L2BAMS5_00222.
CMP <=> CDP. ATP + CMP <=> ADP + CDP (R00512, EC 2.7.4.25). Catalysed by CMP/dCMP kinase: L2BAMS5_00472.
dUMP => dUDP. ATP + dUMP <=> ADP + dUDP (R02098, EC 2.7.4.9). Catalysed by dTMP kinase: L2BAMS5_00190.
dUMP => Deoxyuridine. dUMP + H2O <=> Deoxyuridine + Orthophosphate (R02102, EC 3.1.3.5). Catalysed by 5'/3'-nucleotidase: L2BAMS5_00222.
dCMP => Deoxycytidine. dCMP + H2O <=> Deoxycytidine + Orthophosphate (R01664, EC 3.1.3.5). Catalysed by 5'/3'-nucleotidase: L2BAMS5_00222.
dCMP <=> dCDP. ATP + dCMP <=> ADP + dCDP (R01665, EC 2.7.4.25). Catalysed by CMP/dCMP kinase: L2BAMS5_00472.
dCTP => dUTP. dCTP + H2O <=> dUTP + Ammonia (R02325, EC 3.5.4.13). Catalysed by dCTP deaminase: L2BAMS5_00041.
dTMP => Thymidine. dTMP + H2O <=> Thymidine + Orthophosphate (R01569, EC 3.1.3.5). Catalysed by 5'/3'-nucleotidase: L2BAMS5_00222.
dTTP => dTMP. dTTP + H2O <=> dTMP + Diphosphate (R11323, EC 3.6.1.-). Catalysed by nucleoside triphosphate pyrophosphatase: L2BAMS5_00361.
Adenosine <=> Adenine. Adenosine + Orthophosphate <=> Adenine + alpha-D-Ribose 1-phosphate (R01561, EC 2.4.2.1). Catalysed by purine-nucleoside/S-methyl-5'-thioadenosine phosphorylase / adenosine deaminase: L2BAMS5_00058.
Xanthosine 5'-phosphate => Xanthosine. Xanthosine 5'-phosphate + H2O <=> Xanthosine + Orthophosphate (R02719, EC 3.1.3.5). Catalysed by 5'/3'-nucleotidase: L2BAMS5_00222.
UTP => UMP. UTP + H2O <=> UMP + Diphosphate (R00662, EC 3.6.1.-). Catalysed by nucleoside triphosphate pyrophosphatase: L2BAMS5_00361.
CTP => CMP. CTP + H2O <=> CMP + Diphosphate (R00515, EC 3.6.1.-). Catalysed by nucleoside triphosphate pyrophosphatase: L2BAMS5_00361.
XTP => Xanthosine 5'-phosphate. XTP + H2O <=> Xanthosine 5'-phosphate + Diphosphate (R02720, EC 3.6.1.66). Catalysed by XTP/dITP diphosphohydrolase: L2BAMS5_00636.
dIDP <=> dITP. ATP + dIDP <=> ADP + dITP (R03530, EC 2.7.4.6). Catalysed by nucleoside-diphosphate kinase: L2BAMS5_00526.
dITP => 2'-Deoxyinosine 5'-phosphate. dITP + H2O <=> 2'-Deoxyinosine 5'-phosphate + Diphosphate (R03531, EC 3.6.1.66). Catalysed by XTP/dITP diphosphohydrolase: L2BAMS5_00636.
2'-Deoxyinosine 5'-phosphate => Deoxyinosine. 2'-Deoxyinosine 5'-phosphate + H2O <=> Deoxyinosine + Orthophosphate (R12958, EC 3.1.3.5). Catalysed by 5'/3'-nucleotidase: L2BAMS5_00222.
IDP <=> ITP. ATP + IDP <=> ADP + ITP (R00722, EC 2.7.4.6). Catalysed by nucleoside-diphosphate kinase: L2BAMS5_00526.
dAMP <=> dADP. ATP + dAMP <=> ADP + dADP (R01547, EC 2.7.4.3). Catalysed by adenylate kinase: L2BAMS5_00130.
dAMP => Deoxyadenosine. dAMP + H2O <=> Deoxyadenosine + Orthophosphate (R02088, EC 3.1.3.5). Catalysed by 5'/3'-nucleotidase: L2BAMS5_00222.

The pathway described above: Nucleotide metabolism - Chlamydia trachomatis L2b/Ams5
KEGG pathway ctlz01232
Class: Pathway map

Modules complete in this genome
Pyrimidine ribonucleotide biosynthesis, UMP => UDP/UTP,CDP/CTP (M00052)
Deoxyribonucleotide biosynthesis, ADP/GDP/CDP/UDP => dATP/dGTP/dCTP/dUTP (M00053)
